Phenylalanine metabolism in Clostridium sp. AT4
Subsystem of 1720194.0 (lanl/friendlyNets), a genome-scale metabolic model of Clostridium sp. AT4. It holds 3 reactions and 12 genes.
The model file names no subsystems; reactions are grouped by the subsystem or pathway that their identifiers have in BiGG, VMH, KEGG or MetaCyc, so a group may be only a fragment of its pathway.

1. acetaldehyde:NAD+ oxidoreductase (CoA-acetylating), EC 1.2.1.10
   Acetaldehyde + NAD + CoA <-> NADH + Acetyl-CoA + H+  (cytosol)
   Genes: WP_066546978.1 or WP_066543556.1 or WP_081422964.1 or WP_066543065.1 or WP_066543556.1 or WP_066547006.1 or WP_066546969.1

2. 4-hydroxy-2-oxopentanoate pyruvate-lyase (acetaldehyde-forming), EC 4.1.3.39
   Pyruvate + Acetaldehyde <-> 4-Hydroxy-2-oxovalerate  (cytosol)
   Genes: WP_066550223.1

3. L-Phenylalanine:2-oxoglutarate aminotransferase, EC 2.6.1.1, 2.6.1.5, 2.6.1.57
   2-Oxoglutarate + L-Phenylalanine <-> L-Glutamate + Phenylpyruvate  (cytosol)
   Genes: WP_066550693.1 or WP_066546571.1 or WP_066545768.1 or WP_066549131.1 or WP_066550693.1 or WP_066545873.1